Reactions with no subsystem in an organism or community that the file does not name
Subsystem of CparvumIowaII (acalvarezy/Crypto_transcriptomics), a genome-scale metabolic model of an organism or community that the file does not name. It holds 3 reactions.

- L-Cysteine + H+ + NADPH => L-Alanine + Hydrogen sulfide + NADP+ in the cytoplasm. Cysteine lyase (nadph), no gene assigned.
- 0.1364 L-Alanine [cytoplasm] + 0.1349 L-Arginine [cytoplasm] + 0.6245 L-Asparagine [cytoplasm] + 0.2994 L-Aspartate [cytoplasm] + 60.01 ATP [cytoplasm] + 0.0674 L-Cysteine [cytoplasm] + 0.1353 L-Glutamine [cytoplasm] + 0.3505 L-Glutamate [cytoplasm] + 0.1827 Glycine [cytoplasm] + 0.1063 L-Histidine [cytoplasm] + 0.3566 L-Isoleucine [cytoplasm] + 0.3405 L-Leucine [cytoplasm] + 0.5124 L-Lysine [cytoplasm] + 0.1019 L-Methionine [cytoplasm] + 0.1823 L-Phenylalanine [cytoplasm] + 0.1085 L-Proline [cytoplasm] + 0.3055 L-Serine [cytoplasm] + 0.2045 L-Threonine [cytoplasm] + 0.02095 L-Tryptophan [cytoplasm] + 0.1379 L-Tyrosine [cytoplasm] + 0.203 L-Valine [cytoplasm] => 59.81 ADP [cytoplasm] + biomass [cytosol] + 59.81 H+ [cytoplasm] + 59.806 Phosphate [cytoplasm]. generic_biomass, no gene assigned.
- 2-Deoxy-D-ribose 1-phosphate => 2-Deoxy-D-ribose 5-phosphate in the cytoplasm. 2dr_p, no gene assigned.